One subsystem of Streptomyces_coelicolor_A3(2)_SEED_model (yw595/SEED), a genome-scale metabolic model of Streptomyces coelicolor A3(2): 5 reactions and 6 genes.

reaction | equation | compartment | EC | gene rule | PMID
D-erythrose 4-phosphate:NAD+ oxidoreductase | H2O + NAD + D-Erythrose4-phosphate <=> NADH + 2 H+ + 4-Phosphoerythronate | cytosol | 1.2.1.72 | peg.1914 | -
Pyridoxine 5-phosphate:oxygen oxidoreductase (deaminating) | O2 + Pyridoxine phosphate => Pyridoxal phosphate + H2O2 | cytosol | 1.4.3.5 | (peg.4342) or (peg.4373) | -
O-Phospho-4-hydroxy-L-threonine:2-oxoglutarate aminotransferase | 2-Oxoglutarate + 4-(Phosphonooxy)-threonine <=> L-Glutamate + 2-Oxo-3-hydroxy-4-phosphobutanoate | cytosol | 2.6.1.52 | peg.4321 | -
Pyridoxamine-5'-phosphate:oxygen oxidoreductase (deaminating) | H2O + O2 + Pyridoxamine phosphate => NH3 + Pyridoxal phosphate + H2O2 | cytosol | 1.4.3.5 | (peg.4342) or (peg.4373) | -
rxn05144 | L-Glutamine + Glyceraldehyde3-phosphate + D-Ribulose5-phosphate => 3 H2O + Phosphate + Pyridoxal phosphate + L-Glutamate + 2 H+ | cytosol | - | peg.1489 and peg.1490 | -

Subsystem: Pyridoxin (Vitamin B6) Biosynthesis